AGORA2 Leuconostoc gelidum subsp gasicomitatum C122c: Folate metabolism
Organism: Leuconostoc gelidum subsp gasicomitatum C122c
10 reactions and 8 genes.
Reactions are grouped by the subsystem they have in other AGORA2 strains.

1. dihydrofolate synthase (DHFS), EC 6.3.2.12
   ATP + Dihydropteroate + L-glutamate => ADP + 7,8-Dihydrofolate + H+ + phosphate  (cytoplasm)
   Genes: (C122C_RS05080 or C122C_RS01795) and (C122C_RS01795 or C122C_RS05080)

2. dihydrofolate reductase (DHFOR2), EC 1.5.1.3
   7,8-Dihydrofolate + NADP+ <=> Folate + NADPH  (cytoplasm)
   Genes: C122C_RS07450 or C122C_RS02405

3. Dihydrofolate Reductase (DHFR), EC 1.5.1.3
   7,8-Dihydrofolate + H+ + NADPH <=> NADP+ + 5,6,7,8-Tetrahydrofolate  (cytoplasm)
   Genes: C122C_RS02405 or C122C_RS07450

4. TetrahydrofolateL-glutamate gamma-ligase (ADP-forming) (FPGS_tm), EC 6.3.2.17
   ATP + L-glutamate + 5,6,7,8-Tetrahydrofolate => ADP + H+ + phosphate + Tetrahydrofolyl-[Glu](2)  (cytoplasm)
   Genes: (C122C_RS01795 or C122C_RS05080) and (C122C_RS01795 or C122C_RS05080)

5. Formate-Tetrahydrofolate Ligase (FTHFL), EC 6.3.2.17
   ATP + Formate + 5,6,7,8-Tetrahydrofolate => 10-Formyltetrahydrofolate + ADP + phosphate  (cytoplasm)
   Genes: C122C_RS00155

6. Folylpolyglutamate Synthetase (10Fthf) (FPGS7), EC 6.3.2.17
   10-Formyltetrahydrofolate + ATP + 4 L-glutamate => 10-formyltetrahydrofolate-[Glu](5) + ADP + 3 H2O + H+ + phosphate  (cytoplasm)
   Genes: (C122C_RS01795 or C122C_RS05080) and (C122C_RS01795 or C122C_RS05080)

7. Methenyltetrahydrofolate Cyclohydrolase (MTHFC), EC 3.5.4.9
   H2O + 5,10-Methenyltetrahydrofolate <=> 10-Formyltetrahydrofolate + H+  (cytoplasm)
   Genes: C122C_RS00155 or (C122C_RS09790 and C122C_RS09790)

8. 5-Formethyltetrahydrofolate Cyclo-Ligase (FTHFCL), EC 6.3.3.2
   5-formyltetrahydrofolate(2-) + ATP => ADP + 5,10-Methenyltetrahydrofolate + phosphate  (cytoplasm)
   Genes: C122C_RS02545

9. Methylenetetrahydrofolate Dehydrogenase (NADP) (MTHFD), EC 1.5.1.5
   5,10-Methylenetetrahydrofolate + NADP+ <=> 5,10-Methenyltetrahydrofolate + NADPH  (cytoplasm)
   Genes: C122C_RS09790 and C122C_RS09790

10. methylenetetrahydrofolate reductase NADPH2 (METFR), EC 1.5.1.20
   5-Methyltetrahydrofolate + NADP+ <=> 2 H+ + 5,10-Methylenetetrahydrofolate + NADPH  (cytoplasm)
   Genes: C122C_RS00435